One subsystem of 2014_09_10_model (marichards/methanococcus), a genome-scale metabolic model of an organism or community that the file does not name: 45 reactions and 66 genes.
The model file names no subsystems; reactions are grouped by the subsystem or pathway that their identifiers have in BiGG, VMH, KEGG or MetaCyc, so a group may be only a fragment of its pathway.

1. Orthophosphate-ABC transport, EC 3.6.3.27, 3.A.1.7.-, 7.3.2.1
   H2O [cytosol] + ATP [cytosol] + Phosphate [extracellular space] -> H [cytosol] + 2 Phosphate [cytosol] + ADP [cytosol]
   Genes: mmp1098 and (mmp0345 or mmp1095) and mmp1097 and mmp1096

2. potassium transport out via proton antiport, EC 2.A.37.-.-
   H [extracellular space] + K [cytosol] <-> H [cytosol] + K [extracellular space]
   Genes: mmp1430 or mmp1599

3. Nitrate-ABC transport, EC 3.6.3.26, 7.3.2.e
   H2O [cytosol] + ATP [cytosol] + Nitrate [extracellular space] -> H [cytosol] + Phosphate [cytosol] + ADP [cytosol] + Nitrate [cytosol]
   Genes: mmp1260

4. Na+:proline symport
   Na [extracellular space] + L-Proline [extracellular space] <-> Na [cytosol] + L-Proline [cytosol]
   Genes: (mmp1700 or mmp0220) or mmp0221

5. PIt8, EC 2.A.58.-.-
   Phosphate [extracellular space] + 3 Na [extracellular space] <-> Phosphate [cytosol] + 3 Na [cytosol]
   Genes: mmp0666

6. Proton sodium antiport
   2 H [cytosol] + Na [extracellular space] <-> 2 H [extracellular space] + Na [cytosol]
   Genes: mmp0864 or ((mmp0679 or mmp0587 or mmp0707)) or (mmp0679 or mmp0587 or mmp0707)

7. Ehb
   2 Na [extracellular space] + H2 [cytosol] + Fdox*2 [cytosol] <-> 2 H [cytosol] + 2 Na [cytosol] + Fdred*2 [cytosol]
   Genes: mmp1621 and mmp1622 and mmp1623 and mmp1624 and mmp1625 and mmp1626 and mmp1627 and mmp1628 and mmp1629 and mmp1073 and mmp1074 and mmp1469 and mmp0400

8. L-Proline-ABC transport, EC 3.6.3.22
   H2O [cytosol] + ATP [cytosol] + L-Proline [extracellular space] -> H [cytosol] + Phosphate [cytosol] + ADP [cytosol] + L-Proline [cytosol]
   Genes: mmp0868 or mmp0866

9. Taurine-ABC transport, EC 3.6.3.36, 3.A.1.17.-
   H2O [cytosol] + ATP [cytosol] + Taurine [extracellular space] -> H [cytosol] + Phosphate [cytosol] + ADP [cytosol] + Taurine [cytosol]
   Genes: mmp1260

10. L-Glutamine-ABC transport, EC 3.6.3.21, 7.4.2.1
   H2O [cytosol] + ATP [cytosol] + L-Glutamine [extracellular space] -> H [cytosol] + Phosphate [cytosol] + ADP [cytosol] + L-Glutamine [cytosol]
   Genes: mmp1224

11. Betaine-ABC transport, EC 3.A.1.12.-
   H2O [cytosol] + ATP [cytosol] + BET [extracellular space] -> H [cytosol] + Phosphate [cytosol] + ADP [cytosol] + BET [cytosol]
   Genes: mmp0868 or mmp0866

12. Hypoxanthine ion-coupled transport
   H [extracellular space] + HYXN [extracellular space] <-> H [cytosol] + HYXN [cytosol]
   Genes: mmp0689

13. iron (II) transport via ABC system
   H2O [cytosol] + ATP [cytosol] + Fe2 [extracellular space] -> H [cytosol] + Phosphate [cytosol] + ADP [cytosol] + Fe2 [cytosol]
   Genes: mmp0630

14. chlorideion transport out via diffusion
   Cl- [extracellular space] <-> Cl- [cytosol]

15. formate transport in via proton symport
   H [extracellular space] + Formate [extracellular space] <-> H [cytosol] + Formate [cytosol]
   Genes: mmp1301

16. cytosine transport in via proton symport
   H [extracellular space] + Cytosine [extracellular space] <-> H [cytosol] + Cytosine [cytosol]
   Genes: mmp0789

17. sulfate transport in via proton symport, EC 2.A.53.-.-
   H [extracellular space] + Sulfate [extracellular space] <-> H [cytosol] + Sulfate [cytosol]
   Genes: mmp0529 or mmp0663

18. Uracil ion-coupled transport, EC 2.A.40.-.-
   H [extracellular space] + Uracil [extracellular space] <-> H [cytosol] + Uracil [cytosol]
   Genes: mmp0681

19. cobalt transport in/out via permease (no H+)
   Co2 [cytosol] <-> Co2 [extracellular space]
   Genes: mmp0711 or mmp1108

20. Thiamin-ABC transport, EC 7.6.2.p
   H2O [cytosol] + ATP [cytosol] + Thiamin [extracellular space] -> H [cytosol] + Phosphate [cytosol] + ADP [cytosol] + Thiamin [cytosol]
   Genes: mmp0110 or mmp1518

21. Urea transport via facilitate diffusion
   Urea [extracellular space] <-> Urea [cytosol]

22. Fe3+-ABC transport, EC 3.6.3.30, 7.2.2.e
   H2O [cytosol] + ATP [cytosol] + fe3 [extracellular space] -> H [cytosol] + Phosphate [cytosol] + ADP [cytosol] + fe3 [cytosol]

23. H2Ot5
   H2O [cytosol] -> H2O [extracellular space]

24. CO2 transport via diffusion
   CO2 [extracellular space] <-> CO2 [cytosol]

25. O2 transport via diffusion
   O2 [extracellular space] <-> O2 [cytosol]

26. zinc transport out via ABC system, EC 3.6.3.5, 7.2.2.j
   H [cytosol] + Phosphate [cytosol] + ADP [cytosol] + Zn2 [extracellular space] -> H2O [cytosol] + ATP [cytosol] + Zn2 [cytosol]

27. Fatty acid permease
   ddca [extracellular space] -> ddca [cytosol]

28. NMN permease
   Nicotinamide_ribonucleotide [extracellular space] -> Nicotinamide_ribonucleotide [cytosol]

29. FOLt
   H [extracellular space] + Folate [extracellular space] -> H [cytosol] + Folate [cytosol]

30. Copper transport via ABC system
   H2O [cytosol] + ATP [cytosol] + Cu2 [extracellular space] -> H [cytosol] + Phosphate [cytosol] + ADP [cytosol] + Cu2 [cytosol]
   Genes: mmp1165

31. spermine irreversible uniport
   Spermine [extracellular space] -> Spermine [cytosol]

32. manganese transport in via proton symport, EC 2.A.55.-.-
   H [extracellular space] + Mn2 [extracellular space] -> H [cytosol] + Mn2 [cytosol]

33. calcium efflux  via ABC system, EC 3.6.3.-, 3.6.3.8, 7.2.2.h
   H [cytosol] + Phosphate [cytosol] + ADP [cytosol] + Ca2 [extracellular space] -> H2O [cytosol] + ATP [cytosol] + Ca2 [cytosol]

34. Dephospho-CoA transporter
   2 H [extracellular space] + Dephospho-CoA [extracellular space] -> 2 H [cytosol] + Dephospho-CoA [cytosol]

35. Octadecenoate (n-C18:1) transport in via uniport
   octadecenoate [extracellular space] -> octadecenoate [cytosol]

36. Menaquinone transport
   Menaquinone_7 [extracellular space] -> Menaquinone_7 [cytosol]

37. Cobinamide transport via ABC system, EC 7.6.2.g
   H2O [cytosol] + ATP [cytosol] + Cobinamide [extracellular space] -> H [cytosol] + Phosphate [cytosol] + ADP [cytosol] + Cobinamide [cytosol]

38. Octadecanoate transport via proton symport
   H [extracellular space] + Octadecanoate (n-C18:0) [extracellular space] -> H [cytosol] + Octadecanoate (n-C18:0) [cytosol]

39. oxidized glutathione irreversible uniport
   Oxidized_glutathione [extracellular space] -> Oxidized_glutathione [cytosol]

40. Tetradecanoate transport via proton symport
   H [extracellular space] + Myristic_acid [extracellular space] -> H [cytosol] + Myristic_acid [cytosol]

41. Ammonia transport via diffusion
   NH3 [extracellular space] -> NH3 [cytosol]
   Genes: mmp0068 and mmp0065

42. Eha
   2 Na [extracellular space] + H2 [cytosol] + Fdox*1 [cytosol] -> 2 H [cytosol] + 2 Na [cytosol] + Fdred*1 [cytosol]
   Genes: mmp1448 and mmp1449 and mmp1450 and mmp1451 and mmp1452 and mmp1453 and mmp1454 and mmp1455 and mmp1456 and mmp1457 and mmp1458 and mmp1459 and mmp1460 and mmp1461 and mmp1462 and mmp1463 and mmp1464 and mmp1465 and mmp1466 and mmp1467

43. Acetate transport
   Acetate [extracellular space] <-> Acetate [cytosol]

44. magnesium transport in/out via permease (no H+), EC 1.A.35.-.-
   Mg [cytosol] <-> Mg [extracellular space]
   Genes: mmp0711 or mmp1108

45. magnesium transport via ABC system, EC 3.6.3.2, 7.2.2.m
   H2O [cytosol] + Mg [extracellular space] + ATP [cytosol] -> H [cytosol] + Mg [cytosol] + Phosphate [cytosol] + ADP [cytosol]

Subsystem: Transport